Path2Models BMID000000142040: Carbon fixation pathways in prokaryotes
Organism: Thermotoga petrophila (strain RKU-1 / ATCC BAA-488 / DSM 13995)
18 reactions and 44 genes.
The model assigns no subsystems; reactions are grouped by the KEGG pathway of their KEGG reaction, so a group may be only a fragment of its pathway. Arrows are two-way because the pipeline did not curate directions.

- 2 H(+) + CO(2) + 2 reduced ferredoxin + succinyl-CoA(5-) <=> CoA + 2 oxidized ferredoxin + 2-oxoglutarate in the intracellular. 2-oxoglutarate:ferredoxin oxidoreductase (decarboxylating) (EC 1.2.7.3), encoded by Tpet_0048 or Tpet_0049 or Tpet_0514 or Tpet_0515 or Tpet_1045 or Tpet_1046 or Tpet_1047 or Tpet_1048 or Tpet_1584 or Tpet_1585 or Tpet_0532.
- CO(2) + 2-oxoglutarate + NADPH <=> NADP(+) + isocitrate(3-) in the intracellular. Isocitrate:NADP+ oxidoreductase (decarboxylating) (EC 1.1.1.42), encoded by Tpet_1602.
- (6R)-5,10-methylenetetrahydrofolate + NADP(+) <=> (6R)-5,10-methenyltetrahydrofolate + NADPH in the intracellular. 5,10-methylenetetrahydrofolate:NADP+ oxidoreductase (EC 1.5.1.5), encoded by Tpet_1055 or MetaCyc_GHJI_1086_MONOMER.
- H2O + (6R)-5,10-methenyltetrahydrofolate <=> H(+) + 10-formyltetrahydrofolate(2-) in the intracellular. 5,10-Methenyltetrahydrofolate 5-hydrolase (decyclizing) (EC 3.5.4.9, 6.3.4.3), encoded by Tpet_1055 or MetaCyc_GHJI_1086_MONOMER.
- ATP + formate + (6S)-5,6,7,8-tetrahydrofolate <=> 10-formyltetrahydrofolate(2-) + ADP + phosphate in the intracellular. Formate:tetrahydrofolate ligase (ADP-forming) (EC 3.5.4.9, 6.3.4.3), encoded by Tpet_1054 or Tpet_1522 or Tpet_1523 or MetaCyc_GHJI_1085_MONOMER.
- H(+) + CO(2) + reduced ferredoxin + acetyl-CoA(4-) <=> CoA + oxidized ferredoxin + pyruvate in the intracellular. pyruvate:ferredoxin 2-oxidoreductase (CoA-acetylating) (EC 1.2.7.-, 1.2.7.1), encoded by Tpet_0905 or Tpet_0906 or Tpet_0907 or Tpet_0908 or Tpet_0532 or MetaCyc_GHJI_528_MONOMER or MetaCyc_GHJI_937_MONOMER or MetaCyc_GHJI_938_MONOMER or MetaCyc_GHJI_1078_MONOMER.
- CO(2) + reduced ferredoxin <=> oxidized ferredoxin + H2O + carbon monoxide(1+) in the intracellular. carbon-monoxide,water:ferredoxin oxidoreductase (EC 1.2.7.4), encoded by Tpet_0524.
- pyruvate + ATP + phosphate <=> H(+) + diphosphate(3-) + AMP + phosphoenolpyruvate in the intracellular. ATP:pyruvate,phosphate phosphotransferase (EC 2.7.9.1), encoded by Tpet_0652 or MetaCyc_GHJI_668_MONOMER.
- H2O + pyruvate + ATP <=> 2 H(+) + AMP + phosphoenolpyruvate + phosphate in the intracellular. ATP:pyruvate,water phosphotransferase (EC 2.7.9.2), encoded by Tpet_0716 or MetaCyc_GHJI_668_MONOMER.
- pyruvate + ATP + bicarbonate <=> H(+) + oxaloacetate + ADP + phosphate in the intracellular. Pyruvate:carbon-dioxide ligase (ADP-forming) (EC 6.4.1.1), encoded by Tpet_0047 or Tpet_0796.
- CoA + citrate + ATP <=> acetyl-CoA(4-) + oxaloacetate + ADP + phosphate in the intracellular. acetyl-CoA:oxaloacetate C-acetyltransferase [(pro-S)-carboxymethyl-forming, ADP-phosphorylating] (EC 2.3.3.8, 4.1.3.6), encoded by Tpet_0622.
- CoA + acetyl phosphate(2-) <=> acetyl-CoA(4-) + phosphate in the intracellular. acetyl-CoA:phosphate acetyltransferase (EC 2.3.1.8), encoded by Tpet_0542 or Tpet_1615 or MetaCyc_GHJI_1665_MONOMER.
- acetyl-CoA(4-) + glyoxylate <=> (S)-malyl-CoA in the intracellular. (3S)-3-carboxy-3-hydroxypropanoyl-CoA glyoxylate-lyase (acetyl-CoA-forming) (EC 4.1.3.24), no gene assigned.
- H(+) + NADH(2-) + oxaloacetate <=> NAD(+) + (S)-malate in the intracellular. (S)-malate:NAD+ oxidoreductase (EC 1.1.1.299, 1.1.1.37, 1.1.1.38), encoded by MetaCyc_GHJI_1482_MONOMER.
- H2O + fumarate(2-) <=> (S)-malate in the intracellular. (S)-malate hydro-lyase (fumarate-forming) (EC 4.2.1.2), encoded by Tpet_0380 or Tpet_0381 or MetaCyc_GHJI_386_MONOMER.
- H(+) + NADH(2-) + (6R)-5,10-methylenetetrahydrofolate <=> 5-methyltetrahydrofolate(2-) + NAD(+) in the intracellular. 5-methyltetrahydrofolate:NAD+ oxidoreductase (EC 1.5.1.20), encoded by MetaCyc_GHJI_670_MONOMER.
- acetyl phosphate(2-) + ADP <=> acetate + ATP in the intracellular. ATP:acetate phosphotransferase (EC 2.7.2.1, 2.7.2.15), encoded by Tpet_0650 or MetaCyc_GHJI_666_MONOMER.
- H2O + cis-aconitate(3-) <=> citrate in the intracellular. citrate hydro-lyase (cis-aconitate-forming) (EC 4.2.1.3, 4.2.1.4), encoded by MetaCyc_GHJI_637_MONOMER.

Genes: Tpet_0905, Tpet_0906, Tpet_0907, Tpet_0908, Tpet_0532, MetaCyc_GHJI_528_MONOMER, MetaCyc_GHJI_937_MONOMER, MetaCyc_GHJI_938_MONOMER, MetaCyc_GHJI_1078_MONOMER, Tpet_0048, Tpet_0049, Tpet_0514, Tpet_0515, Tpet_1045, Tpet_1046, Tpet_1047, Tpet_1048, Tpet_1584, Tpet_1585, Tpet_0380, Tpet_0381, MetaCyc_GHJI_386_MONOMER, Tpet_0542, Tpet_1615, MetaCyc_GHJI_1665_MONOMER, Tpet_0650, MetaCyc_GHJI_666_MONOMER, Tpet_1602, Tpet_0652, MetaCyc_GHJI_668_MONOMER, Tpet_1055, MetaCyc_GHJI_1086_MONOMER, Tpet_1054, Tpet_1522, Tpet_1523, MetaCyc_GHJI_1085_MONOMER, Tpet_0524, Tpet_0622, Tpet_0047, Tpet_0796, Tpet_0716, MetaCyc_GHJI_637_MONOMER, MetaCyc_GHJI_670_MONOMER, MetaCyc_GHJI_1482_MONOMER